Nicotinate and nicotinamide metabolism in Runella slithyformis DSM 19594
Subsystem of KBase model GCF_000218895.1, a genome-scale metabolic model of Runella slithyformis DSM 19594. It holds 12 reactions and 13 genes.
The model file names no subsystems; reactions are grouped by the subsystem or pathway that their identifiers have in BiGG, VMH, KEGG or MetaCyc, so a group may be only a fragment of its pathway.

1. Nicotinamide ribonucleotide phosphohydrolase (rxn01670_c0), EC 3.1.3.5
   H2O + Nicotinamide ribonucleotide => Phosphate + N-Ribosylnicotinamide  (cytosol)
   Genes: RUNSL_RS18800 and RUNSL_RS28930 and RUNSL_RS15480
   KEGG R02323

2. N-Ribosylnicotinamide:orthophosphate ribosyltransferase (rxn01646_c0), EC 2.4.2.1
   Phosphate + N-Ribosylnicotinamide <=> H+ + Nicotinamide + Ribose 1-phosphate  (cytosol)
   Genes: RUNSL_RS22385
   KEGG R02294

3. Nicotinate D-ribonucleoside:orthophosphate ribosyltransferase (rxn01647_c0), EC 2.4.2.1
   Phosphate + Nicotinate D-ribonucleoside <=> H+ + Niacin + Ribose 1-phosphate  (cytosol)
   Genes: RUNSL_RS22385
   KEGG R02295

4. NADPH:NAD+ oxidoreductase (B-specific) (rxn00083_c0), EC 1.6.1.1, 1.6.1.2, 1.6.1.3
   NAD + NADPH <=> NADH + NADP  (cytosol)
   Genes: (RUNSL_RS13960 and RUNSL_RS13955) or RUNSL_RS13950
   KEGG R00112

5. ATP:NAD+ 2'-phosphotransferase (rxn00077_c0), EC 2.7.1.23
   ATP + NAD <=> NADP + ADP + H+  (cytosol)
   Genes: RUNSL_RS10960
   KEGG R00104

6. L-aspartate:oxygen oxidoreductase (rxn00338_c0), EC 1.4.3.16
   O2 + L-Aspartate => H2O2 + H+ + Iminoaspartate  (cytosol)
   Genes: RUNSL_RS05785
   KEGG R00481

7. glycerone phosphate:iminosuccinate alkyltransferase (cyclizing) (rxn02988_c0), EC 2.5.1.72
   Glycerone-phosphate + Iminoaspartate => 2 H2O + Phosphate + Quinolinate  (cytosol)
   Genes: RUNSL_RS18250
   KEGG R04292

8. Nicotinate-nucleotide:pyrophosphate phosphoribosyltransferase (carboxylating) (rxn02402_c0), EC 2.4.2.19
   H+ + PRPP + Quinolinate => CO2 + PPi + Nicotinate ribonucleotide  (cytosol)
   Genes: RUNSL_RS20140
   KEGG R03348

9. Nicotinate D-ribonucleotide phosphohydrolase (rxn02400_c0), EC 3.1.3.5
   H2O + Nicotinate ribonucleotide <=> Phosphate + Nicotinate D-ribonucleoside  (cytosol)
   Genes: RUNSL_RS18800 and RUNSL_RS28930 and RUNSL_RS15480
   KEGG R03346

10. ATP:nicotinamide-nucleotide adenylyltransferase (rxn02155_c0), EC 2.7.7.1, 2.7.7.18
   ATP + Nicotinate ribonucleotide <=> PPi + Deamido-NAD  (cytosol)
   Genes: RUNSL_RS03615
   KEGG R03005

11. Deamido-NAD+:L-glutamine amido-ligase (AMP-forming) (rxn00190_c0), EC 6.3.5.1
   H2O + ATP + L-Glutamine + Deamido-NAD => NAD + PPi + AMP + L-Glutamate + 2 H+  (cytosol)
   Genes: RUNSL_RS12430
   KEGG R00257

12. deamido-NAD+:ammonia ligase (AMP-forming) (rxn00138_c0), EC 6.3.1.5, 6.3.5.1
   ATP + NH3 + Deamido-NAD => NAD + PPi + AMP + 2 H+  (cytosol)
   Genes: RUNSL_RS12430
   KEGG R00189